Mada85 (Talon-Jost/SynCom): phytate degradation I
Organism: an organism or community that the file does not name
3 reactions and 2 genes.

reaction | equation | compartment | EC | gene rule | PMID
rxn02418_c0: myo-inositol-hexakisphosphate 4-phosphohydrolase | H2O + Phytate -> Phosphate + H+ + Inositol 1,2,3,5,6-pentakisphosphate | cytosol | 3.1.3.62, 3.1.3.26 | gnl_DSMZ_unitig_0_quiver_consensus_656936_658420 | -
rxn33653_c0: myo-inositol-hexakisphosphate 4-phosphohydrolase | H2O + Phytate -> Phosphate + 6 H+ + (1R,2R,3S,4R,5S,6S)-6-hydroxycyclohexane-1,2,3,4,5-pentayl pentakis(phosphate) | cytosol | 3.1.3.62, 3.1.3.26 | gnl_DSMZ_unitig_0_quiver_consensus_656936_658420 | -
rxn33927_c0: myo-Inositol Synthesis | H2O + D-glucose-6-phosphate -> Phosphate + L-Inositol | cytosol | 5.5.1.4 | gnl_DSMZ_unitig_0_quiver_consensus_3326193_3327296 | -

Genes: gnl_DSMZ_unitig_0_quiver_consensus_656936_658420, gnl_DSMZ_unitig_0_quiver_consensus_3326193_3327296